Transport, Inner Membrane in an organism or community that the file does not name (part 1 of 2)
Subsystem of P3_G12 (Mvgnu/glyclact), a genome-scale metabolic model of an organism or community that the file does not name. It holds 259 reactions and 140 genes.
The model file names no subsystems; reactions are grouped by the subsystem or pathway that their identifiers have in BiGG, VMH, KEGG or MetaCyc, so a group may be only a fragment of its pathway.

1. 1,2 diacylglycerol transport via flipping (periplasm to cytoplasm, n-C12:0) (12DGR120tipp)
   1,2-Diacyl-sn-glycerol (didodecanoyl, n-C12:0) [periplasm] => 1,2-Diacyl-sn-glycerol (didodecanoyl, n-C12:0) [cytosol]

2. 1,2 diacylglycerol transport via flipping (periplasm to cytoplasm, n-C14:0) (12DGR140tipp)
   1,2-Diacyl-sn-glycerol (ditetradecanoyl, n-C14:0) [periplasm] => 1,2-Diacyl-sn-glycerol (ditetradecanoyl, n-C14:0) [cytosol]

3. 1,2 diacylglycerol transport via flipping (periplasm to cytoplasm, n-C14:1) (12DGR141tipp)
   1,2-Diacyl-sn-glycerol (ditetradec-7-enoyl, n-C14:1) [periplasm] => 1,2-Diacyl-sn-glycerol (ditetradec-7-enoyl, n-C14:1) [cytosol]

4. 1,2 diacylglycerol transport via flipping (periplasm to cytoplasm, n-C16:0) (12DGR160tipp)
   1,2-Diacyl-sn-glycerol (dihexadecanoyl, n-C16:0) [periplasm] => 1,2-Diacyl-sn-glycerol (dihexadecanoyl, n-C16:0) [cytosol]

5. 1,2 diacylglycerol transport via flipping (periplasm to cytoplasm, n-C16:1) (12DGR161tipp)
   1,2-Diacyl-sn-glycerol (dihexadec-9-enoyl, n-C16:1) [periplasm] => 1,2-Diacyl-sn-glycerol (dihexadec-9-enoyl, n-C16:1) [cytosol]

6. 1,2 diacylglycerol transport via flipping (periplasm to cytoplasm, n-C18:0) (12DGR180tipp)
   1,2-Diacyl-sn-glycerol (dioctadecanoyl, n-C18:0) [periplasm] => 1,2-Diacyl-sn-glycerol (dioctadecanoyl, n-C18:0) [cytosol]

7. 1,2 diacylglycerol transport via flipping (periplasm to cytoplasm, n-C18:1) (12DGR181tipp)
   1,2-Diacyl-sn-glycerol (dioctadec-11-enoyl, n-C18:1) [periplasm] => 1,2-Diacyl-sn-glycerol (dioctadec-11-enoyl, n-C18:1) [cytosol]

8. 2 5 diketo D gluconate transport via proton symport  reversible  periplasm (25DKGLCNt2rpp)
   2,5-diketo-D-gluconate [periplasm] + H+ [periplasm] => 2,5-diketo-D-gluconate [cytosol] + H+ [cytosol]

9. 2-Acyl-sn-glycero-3-phosphatidate (n-C12:0) transporter via facilitated diffusion (periplasm) (2AGPA120tipp)
   2-dodecanoyl-sn-glycerol 3-phosphate [periplasm] => 2-dodecanoyl-sn-glycerol 3-phosphate [cytosol]

10. 2-Acyl-sn-glycero-3-phosphatidate (n-C14:1) transporter via facilitated diffusion (periplasm) (2AGPA141tipp)
   2-tetradec-7-enoyl-sn-glycerol 3-phosphate [periplasm] => 2-tetradec-7-enoyl-sn-glycerol 3-phosphate [cytosol]

11. 2-Acyl-sn-glycero-3-phosphatidate (n-C16:1) transporter via facilitated diffusion (periplasm) (2AGPA161tipp)
   2-hexadec-9-enoyl-sn-glycerol 3-phosphate [periplasm] => 2-hexadec-9-enoyl-sn-glycerol 3-phosphate [cytosol]

12. 2-Acyl-sn-glycero-3-phosphoethanolamine (n-C12:0) transporter via facilitated diffusion (periplasm) (2AGPE120tipp)
   2-Acyl-sn-glycero-3-phosphoethanolamine (n-C12:0) [periplasm] => 2-Acyl-sn-glycero-3-phosphoethanolamine (n-C12:0) [cytosol]

13. 2-Acyl-sn-glycero-3-phosphoethanolamine (n-C14:1) transporter via facilitated diffusion (periplasm) (2AGPE141tipp)
   2-Acyl-sn-glycero-3-phosphoethanolamine (n-C14:1) [periplasm] => 2-Acyl-sn-glycero-3-phosphoethanolamine (n-C14:1) [cytosol]

14. 2-Acyl-sn-glycero-3-phosphoethanolamine (n-C16:0) transporter via facilitated diffusion (periplasm) (2AGPE160tipp)
   2-Acyl-sn-glycero-3-phosphoethanolamine (n-C16:0) [periplasm] => 2-Acyl-sn-glycero-3-phosphoethanolamine (n-C16:0) [cytosol]

15. 2-Acyl-sn-glycero-3-phosphoethanolamine (n-C16:1) transporter via facilitated diffusion (periplasm) (2AGPE161tipp)
   2-Acyl-sn-glycero-3-phosphoethanolamine (n-C16:1) [periplasm] => 2-Acyl-sn-glycero-3-phosphoethanolamine (n-C16:1) [cytosol]

16. 2-Acyl-sn-glycero-3-phosphoethanolamine (n-C18:0) transporter via facilitated diffusion (periplasm) (2AGPE180tipp)
   2-Acyl-sn-glycero-3-phosphoethanolamine (n-C18:0) [periplasm] => 2-Acyl-sn-glycero-3-phosphoethanolamine (n-C18:0) [cytosol]

17. 2-Acyl-sn-glycero-3-phosphoethanolamine (n-C18:1) transporter via facilitated diffusion (periplasm) (2AGPE181tipp)
   2-Acyl-sn-glycero-3-phosphoethanolamine (n-C18:1) [periplasm] => 2-Acyl-sn-glycero-3-phosphoethanolamine (n-C18:1) [cytosol]

18. 2-Acyl-sn-glycero-3-phosphoglycerol (n-C12:0) transporter via facilitated diffusion (periplasm) (2AGPG120tipp)
   2-Acyl-sn-glycero-3-phosphoglycerol (n-C12:0) [periplasm] => 2-Acyl-sn-glycero-3-phosphoglycerol (n-C12:0) [cytosol]

19. 2-Acyl-sn-glycero-3-phosphoglycerol (n-C14:0) transporter via facilitated diffusion (periplasm) (2AGPG140tipp)
   2-Acyl-sn-glycero-3-phosphoglycerol (n-C14:0) [periplasm] => 2-Acyl-sn-glycero-3-phosphoglycerol (n-C14:0) [cytosol]

20. 2-Acyl-sn-glycero-3-phosphoglycerol (n-C14:1) transporter via facilitated diffusion (periplasm) (2AGPG141tipp)
   2-Acyl-sn-glycero-3-phosphoglycerol (n-C14:1) [periplasm] => 2-Acyl-sn-glycero-3-phosphoglycerol (n-C14:1) [cytosol]

21. 2-Acyl-sn-glycero-3-phosphoglycerol (n-C16:0) transporter via facilitated diffusion (periplasm) (2AGPG160tipp)
   2-Acyl-sn-glycero-3-phosphoglycerol (n-C16:0) [periplasm] => 2-Acyl-sn-glycero-3-phosphoglycerol (n-C16:0) [cytosol]

22. 2-Acyl-sn-glycero-3-phosphoglycerol (n-C16:1) transporter via facilitated diffusion (periplasm) (2AGPG161tipp)
   2-Acyl-sn-glycero-3-phosphoglycerol (n-C16:1) [periplasm] => 2-Acyl-sn-glycero-3-phosphoglycerol (n-C16:1) [cytosol]

23. 2-Acyl-sn-glycero-3-phosphoglycerol (n-C18:0) transporter via facilitated diffusion (periplasm) (2AGPG180tipp)
   2-Acyl-sn-glycero-3-phosphoglycerol (n-C18:0) [periplasm] => 2-Acyl-sn-glycero-3-phosphoglycerol (n-C18:0) [cytosol]

24. 2-Acyl-sn-glycero-3-phosphoglycerol (n-C18:1) transporter via facilitated diffusion (periplasm) (2AGPG181tipp)
   2-Acyl-sn-glycero-3-phosphoglycerol (n-C18:1) [periplasm] => 2-Acyl-sn-glycero-3-phosphoglycerol (n-C18:1) [cytosol]

25. 2 ketogluconate transporter (2DHGLCNkt_tpp)
   2-Dehydro-D-gluconate [periplasm] + H+ [periplasm] => 2-Dehydro-D-gluconate [cytosol] + H+ [cytosol]

26. 3OXOADPt LPAREN pp RPAREN (3OXOADPt_pp)
   3-Oxoadipate [periplasm] + H+ [periplasm] => 3-Oxoadipate [cytosol] + H+ [cytosol]
   Genes: LHLLFIHP_03000

27. 3,4DHBZ1t LPAREN pp RPAREN (3_4DHBZ1t_pp)
   3,4-Dihydroxybenzoate [periplasm] + H+ [periplasm] => 3,4-Dihydroxybenzoate [cytosol] + H+ [cytosol]
   Genes: LHLLFIHP_02294

28. P-aminobenzoyl glutamate:H+ symporter (4ABZGLUtr)
   4-aminobenzoyl-glutamate [periplasm] + H+ [periplasm] => 4-aminobenzoyl-glutamate [cytosol] + H+ [cytosol]
   Genes: LHLLFIHP_03308

29. 4 hydroxyphenylacetate transport in via proton symport periplasm (4HOXPACt2pp_1)
   4 Hydroxyphenylacetic acid C8H8O3 [periplasm] + H+ [periplasm] => 4 Hydroxyphenylacetic acid C8H8O3 [cytosol] + H+ [cytosol]

30. 4 Hydroxypentanoate transport via Na symport (4HPTNtpp)
   4 Hydroxypentanoate [periplasm] + Sodium [periplasm] => 4 Hydroxypentanoate [cytosol] + Sodium [cytosol]

31. 4 Oxopentanoate transport via Na symport (4OXPTNtpp)
   4 Oxopentanoate [periplasm] + Sodium [periplasm] => 4 Oxopentanoate [cytosol] + Sodium [cytosol]

32. 5-Dehydro-D-gluconate transport via proton symport, reversible (periplasm) (5DGLCNt2rpp)
   5-Dehydro-D-gluconate [periplasm] + H+ [periplasm] => 5-Dehydro-D-gluconate [cytosol] + H+ [cytosol]
   Genes: LHLLFIHP_00821

33. Acetoacetate transport via proton symport  (periplasm) (ACACt2pp)
   Acetoacetate [periplasm] + H+ [periplasm] => Acetoacetate [cytosol] + H+ [cytosol]
   Genes: LHLLFIHP_00542

34. N-Acetyl-D-glucosamine transport via PEP:Pyr PTS  (periplasm) (ACGAptspp)
   N-Acetyl-D-glucosamine [periplasm] + Phosphoenolpyruvate [cytosol] => N-Acetyl-D-glucosamine 6-phosphate [cytosol] + Pyruvate [cytosol]
   Genes: LHLLFIHP_00989 or LHLLFIHP_00990

35. N-acetylneuraminate proton symport (periplasm) (ACNAMt2pp)
   N-Acetylneuraminate [periplasm] + H+ [periplasm] => N-Acetylneuraminate [cytosol] + H+ [cytosol]
   Genes: LHLLFIHP_02552

36. Citrate transport via sodium symport  periplasm (ACONCt4pp)
   Cis-Aconitate [periplasm] + Sodium [periplasm] => Cis-Aconitate [cytosol] + Sodium [cytosol]
   Genes: LHLLFIHP_03618 and LHLLFIHP_03633

37. Cisaconitate transport periplasm (ACONCtupp)
   Cis-Aconitate [periplasm] => Cis-Aconitate [cytosol]
   Genes: LHLLFIHP_02814 and LHLLFIHP_03618

38. O-Acetyl-L-serine export via facilitated transport (ACSERtpp)
   O-Acetyl-L-serine [cytosol] => O-Acetyl-L-serine [periplasm]
   Genes: LHLLFIHP_00423 or LHLLFIHP_02325

39. Na+/Acetate symport (periplasm) (ACt4pp)
   Acetate [periplasm] + Sodium [periplasm] => Acetate [cytosol] + Sodium [cytosol]
   Genes: LHLLFIHP_01972

40. Adenine transport via proton symport (reversible) (periplasm) (ADEt2rpp)
   Adenine [periplasm] + H+ [periplasm] => Adenine [cytosol] + H+ [cytosol]
   Genes: LHLLFIHP_02187

41. AEP transport via ABC system periplasm (AEPabcpp)
   2-Aminoethylphosphonate [periplasm] + ATP [cytosol] + H2O [cytosol] => 2-Aminoethylphosphonate [cytosol] + ADP [cytosol] + H+ [cytosol] + Phosphate [cytosol]
   Genes: LHLLFIHP_03508 or LHLLFIHP_03606

42. 2-oxoglutarate reversible transport via symport (periplasm) (AKGt2rpp)
   2-Oxoglutarate [periplasm] + H+ [periplasm] => 2-Oxoglutarate [cytosol] + H+ [cytosol]
   Genes: LHLLFIHP_03000

43. D-alanyl-D-alanine (DalaDala) transport via ABC system (periplasm) (ALAALAabcpp)
   D-Alanyl-D-alanine [periplasm] + ATP [cytosol] + H2O [cytosol] => ADP [cytosol] + D-Alanyl-D-alanine [cytosol] + H+ [cytosol] + Phosphate [cytosol]
   Genes: (LHLLFIHP_00178 and LHLLFIHP_02366) or (LHLLFIHP_00394 and LHLLFIHP_02366 and LHLLFIHP_02435) or (LHLLFIHP_02142 and LHLLFIHP_02436 and LHLLFIHP_02437) or (LHLLFIHP_02142 and LHLLFIHP_02437 and LHLLFIHP_03016) or (LHLLFIHP_02366 and LHLLFIHP_02435 and LHLLFIHP_03206) or (LHLLFIHP_02142 and LHLLFIHP_02436 and LHLLFIHP_02437 and LHLLFIHP_03016) or (LHLLFIHP_02366 and LHLLFIHP_02433 and LHLLFIHP_02435 and LHLLFIHP_03206) or (LHLLFIHP_02433 and LHLLFIHP_02435 and LHLLFIHP_03017 and LHLLFIHP_03206)

44. Allantoin transport in via proton symport (periplasm) (ALLTNt2rpp)
   Allantoin [periplasm] + H+ [periplasm] => Allantoin [cytosol] + H+ [cytosol]
   Genes: LHLLFIHP_02554

45. Arsenite transporter via sodium antiport (periplasm) (ASO3t4pp)
   Arsenite [cytosol] + Sodium [periplasm] => Arsenite [periplasm] + Sodium [cytosol]
   Genes: LHLLFIHP_00580

46. L-aspartate transport via ABC system (periplasm) (ASPabcpp), EC 3.6.3.21
   L-Aspartate [periplasm] + ATP [cytosol] + H2O [cytosol] => ADP [cytosol] + L-Aspartate [cytosol] + H+ [cytosol] + Phosphate [cytosol]
   Genes: LHLLFIHP_00306 or LHLLFIHP_01361 or (LHLLFIHP_00306 and LHLLFIHP_01361) or (LHLLFIHP_01364 and LHLLFIHP_02245)

47. L-aspartate uptake via facillitated diffusion (ASPtpp)
   L-Aspartate [periplasm] <=> L-Aspartate [cytosol]

48. Aspartate transport via proton symport (2 H) (periplasm) (ASPt2_2pp)
   L-Aspartate [periplasm] + 2 H+ [periplasm] => L-Aspartate [cytosol] + 2 H+ [cytosol]
   Genes: LHLLFIHP_02475

49. L-aspartate transport in via proton symport (periplasm) (ASPt2pp)
   L-Aspartate [periplasm] + H+ [periplasm] => L-Aspartate [cytosol] + H+ [cytosol]
   Genes: LHLLFIHP_00641

50. Bicarbonate transport via ABC system (periplasm) (BCT1_syn)
   ATP [cytosol] + H2O [cytosol] + Bicarbonate [periplasm] => ADP [cytosol] + H+ [cytosol] + Bicarbonate [cytosol] + Phosphate [cytosol]
   Genes: LHLLFIHP_02810

51. Biliverdin transport via diffusion  periplasm to cytoplasm (BILIVERDtpp)
   Biliverdin cytosol [periplasm] <=> Biliverdin cytosol [cytosol]

52. Butyrate transport via proton symport, reversible (periplasm) (BUTt2rpp)
   Butyrate (n-C4:0) [periplasm] + H+ [periplasm] => Butyrate (n-C4:0) [cytosol] + H+ [cytosol]
   Genes: LHLLFIHP_00542

53. Benzyl alcohol transport in via proton symport (periplasm) (BZALCt2pp)
   Benzyl alcohol [periplasm] + H+ [periplasm] => Benzyl alcohol [cytosol] + H+ [cytosol]

54. Benzoate transport in via proton symport (periplasm) (BZt1pp)
   Benzoate [periplasm] + H+ [periplasm] => Benzoate [cytosol] + H+ [cytosol]
   Genes: LHLLFIHP_03123

55. Cadmium (Cd+2) transport out via proton antiport (periplasm) (CD2t4pp)
   Cadmium [cytosol] + H+ [periplasm] + Potassium [periplasm] => Cadmium [periplasm] + H+ [cytosol] + Potassium [cytosol]
   Genes: LHLLFIHP_00081 or LHLLFIHP_02031

56. L-Cysteinylglycine (Cys-Gly) transport via ABC system (periplasm) (CGLYabcpp)
   ATP [cytosol] + Cys Gly [periplasm] + H2O [cytosol] => ADP [cytosol] + Cys Gly [cytosol] + H+ [cytosol] + Phosphate [cytosol]
   Genes: (LHLLFIHP_00178 and LHLLFIHP_02366) or (LHLLFIHP_00394 and LHLLFIHP_02366 and LHLLFIHP_02435) or (LHLLFIHP_02366 and LHLLFIHP_02435 and LHLLFIHP_03206) or (LHLLFIHP_02366 and LHLLFIHP_02433 and LHLLFIHP_02435 and LHLLFIHP_03206) or (LHLLFIHP_02433 and LHLLFIHP_02435 and LHLLFIHP_03017 and LHLLFIHP_03206)

57. Citrate transport via sodium symport  periplasm (CITt4pp_1)
   Citrate [periplasm] + Sodium [periplasm] => Citrate [cytosol] + Sodium [cytosol]
   Genes: LHLLFIHP_03618 and LHLLFIHP_03633

58. Citrate proton symport periplasm (CITt_kt)
   Citrate [periplasm] + H+ [periplasm] => Citrate [cytosol] + H+ [cytosol]
   Genes: LHLLFIHP_01134 or LHLLFIHP_03421

59. Citrate transport periplasm (CITtupp)
   Citrate [periplasm] => Citrate [cytosol]
   Genes: LHLLFIHP_02814 and LHLLFIHP_03618

60. Chloramphenicol transport via diffusion  periplasm to cytosol (CMt2ppi)
   Chloramphenicol [periplasm] => Chloramphenicol [cytosol]

61. CO2 transporter via diffusion (periplasm) (CO2tpp)
   CO2 [periplasm] <=> CO2 [cytosol]
   Genes: none (spontaneous)

62. Cobalt transport out via proton antiporter (periplasm) (COBALTt4pp)
   Co2+ [cytosol] + H+ [periplasm] + Potassium [periplasm] => Co2+ [periplasm] + H+ [cytosol] + Potassium [cytosol]
   Genes: LHLLFIHP_00081 or LHLLFIHP_02031

63. Creatine transport via proton symport  reversible  periplasm (CREATtpp)
   Creatine cytosol [periplasm] + H+ [periplasm] => Creatine cytosol [cytosol] + H+ [cytosol]
   Genes: LHLLFIHP_03139

64. L-carnitine transport via ABC system (periplasm) (CRNabcpp)
   ATP [cytosol] + L-Carnitine [periplasm] + H2O [cytosol] => ADP [cytosol] + L-Carnitine [cytosol] + H+ [cytosol] + Phosphate [cytosol]
   Genes: LHLLFIHP_00071 or (LHLLFIHP_02835 and LHLLFIHP_02837)

65. L-carnitine outward transport (H+ antiport) (CRNt2rpp)
   L-Carnitine [periplasm] + H+ [periplasm] => L-Carnitine [cytosol] + H+ [cytosol]
   Genes: LHLLFIHP_00937 or LHLLFIHP_02455

66. Cretinine transport via proton symport  reversible  periplasm (CRTNtpp)
   Creatinine [periplasm] + H+ [periplasm] => Creatinine [cytosol] + H+ [cytosol]

67. Crotonobetaine transport via ABC system (periplasm) (CTBTabcpp)
   ATP [cytosol] + Crotonobetaine [periplasm] + H2O [cytosol] => ADP [cytosol] + Crotonobetaine [cytosol] + H+ [cytosol] + Phosphate [cytosol]
   Genes: LHLLFIHP_00071

68. Cronobetaine outward transport (H+ antiport) (CTBTt2rpp)
   Crotonobetaine [periplasm] + H+ [periplasm] <=> Crotonobetaine [cytosol] + H+ [cytosol]
   Genes: LHLLFIHP_00937 or LHLLFIHP_02455

69. Copper transport via ABC system (periplasm) (CUabcpp), EC 3.6.3.4
   ATP [cytosol] + Copper [periplasm] + H2O [cytosol] => ADP [cytosol] + Copper [cytosol] + H+ [cytosol] + Phosphate [cytosol]
   Genes: LHLLFIHP_01689

70. Cyanate transport via proton symport  periplasm (CYANt2pp)
   Hydrogen cyanide [periplasm] + H+ [periplasm] => Hydrogen cyanide [cytosol] + H+ [cytosol]
   Genes: LHLLFIHP_02021

71. Co transport via diffusion (periplasm to cytosol) (Cotpp)
   Carbon monoxide [periplasm] <=> Carbon monoxide [cytosol]
   Genes: none (spontaneous)

72. D-alanine transport via ABC peptide transporter (DALAabcpp)
   D-Alanine [periplasm] + ATP [cytosol] + H2O [cytosol] => ADP [cytosol] + D-Alanine [cytosol] + H+ [cytosol] + Phosphate [cytosol]
   Genes: LHLLFIHP_01792 and LHLLFIHP_01794

73. M-diaminopimelic acid ABC transport (periplasm) (DAPabcpp)
   Meso-2,6-Diaminoheptanedioate [periplasm] + ATP [cytosol] + H2O [cytosol] => Meso-2,6-Diaminoheptanedioate [cytosol] + ADP [cytosol] + H+ [cytosol] + Phosphate [cytosol]
   Genes: LHLLFIHP_03030

74. 2-dehydro-3-deoxy-D-gluconate transport via proton symport, reversible (periplasm) (DDGLCNt2rpp)
   2-Dehydro-3-deoxy-D-gluconate [periplasm] + H+ [periplasm] => 2-Dehydro-3-deoxy-D-gluconate [cytosol] + H+ [cytosol]
   Genes: LHLLFIHP_02282

75. 1-deoxy-d-xyluose transport (DXYLUDtpp)
   1-deoxy-D-xylulose [periplasm] + H+ [periplasm] => 1-deoxy-D-xylulose [cytosol] + H+ [cytosol]

76. D-lactate transport via proton symport (periplasm) (D_LACt2pp)
   H+ [periplasm] + D-Lactate [periplasm] => H+ [cytosol] + D-Lactate [cytosol]
   Genes: LHLLFIHP_00267

77. Fatty-acid--CoA ligase (pentanoate / valerate transport via vectoral Co-A coupling) (FACOAL50t2pp)
   ATP [cytosol] + CoA [cytosol] + H+ [periplasm] + Pentanoate [periplasm] => AMP [cytosol] + H+ [cytosol] + Diphosphate [cytosol] + Pentanoyl-CoA [cytosol]
   Genes: LHLLFIHP_02445 or LHLLFIHP_02913

78. FAD transporter, periplasm (FADt)
   FAD [cytosol] => FAD [periplasm]
   Genes: LHLLFIHP_01788

79. Formaldehyde transport via diffusion (periplasm) (FALDtpp)
   Formaldehyde [periplasm] <=> Formaldehyde [cytosol]
   Genes: none (spontaneous)

80. Ferribactin  ABC system  cytoplasm to periplasm (FBACabcpp)
   ATP [cytosol] + Ferribactin Pputida KT2440 specific [cytosol] + H2O [cytosol] => ADP [cytosol] + Ferribactin Pputida KT2440 specific [periplasm] + H+ [cytosol] + Phosphate [cytosol]

81. Iron (III) transport via ABC system (GTP) (periplasm) (FE3Gabcpp)
   Iron (Fe3+) [periplasm] + GTP [cytosol] + H2O [cytosol] => Iron (Fe3+) [cytosol] + GDP [cytosol] + H+ [cytosol] + Phosphate [cytosol]
   Genes: LHLLFIHP_01655

82. Enterochelin transport2 via ABC system periplasm (FEENTER2tpp)
   ATP [cytosol] + Enterochelin [cytosol] + H2O [cytosol] => ADP [cytosol] + Enterochelin [periplasm] + H+ [cytosol] + Phosphate [cytosol]
   Genes: LHLLFIHP_00996

83. Enterochelin transport (secretion) (FEENTERtpp)
   Enterochelin [cytosol] + H+ [periplasm] => Enterochelin [periplasm] + H+ [cytosol]
   Genes: LHLLFIHP_01293 or LHLLFIHP_02593

84. FMN transporter, periplasm (FMNt)
   FMN C17H19N4O9P [cytosol] => FMN C17H19N4O9P [periplasm]
   Genes: LHLLFIHP_01788

85. Formate transport via diffusion (cytoplasm to periplasm) (FORtppi)
   Formate [cytosol] => Formate [periplasm]

86. Oxalate:Formate antiporter (periplasm) (OXFOt4pp)
   Formate [cytosol] + Oxalate [periplasm] <=> Formate [periplasm] + Oxalate [cytosol]
   Genes: LHLLFIHP_03232

87. D-fructose transport via PEP:Pyr PTS (periplasm) (FRUptspp)
   D-Fructose [periplasm] + Phosphoenolpyruvate [cytosol] => D-Fructose 1-phosphate [cytosol] + Pyruvate [cytosol]
   Genes: LHLLFIHP_00991

88. Fumarate transport via diffusion in (periplasm) (FUMt1pp)
   Fumarate [periplasm] <=> Fumarate [cytosol]

89. Fumarate transport via proton symport (2 H) (periplasm) (FUMt2_2pp)
   Fumarate [periplasm] + 2 H+ [periplasm] => Fumarate [cytosol] + 2 H+ [cytosol]
   Genes: LHLLFIHP_02475

90. Sn-glycerol-3-phosphoethanolamine transport via ABC system (periplasm) (G3PEabcpp)
   ATP [cytosol] + Sn-Glycero-3-phosphoethanolamine [periplasm] + H2O [cytosol] => ADP [cytosol] + Sn-Glycero-3-phosphoethanolamine [cytosol] + H+ [cytosol] + Phosphate [cytosol]

91. Sn-glycerol-3-phosphoglycerol transport via ABC system (periplasm) (G3PGabcpp)
   ATP [cytosol] + Glycerophosphoglycerol [periplasm] + H2O [cytosol] => ADP [cytosol] + Glycerophosphoglycerol [cytosol] + H+ [cytosol] + Phosphate [cytosol]

92. L-galactonate transport via proton symport (periplasm) (GALCTNLt2pp)
   L-Galactonate [periplasm] + H+ [periplasm] => L-Galactonate [cytosol] + H+ [cytosol]
   Genes: LHLLFIHP_01200

93. D-galactonate transport via proton symport (periplasm) (GALCTNt2pp)
   D-Galactonate [periplasm] + H+ [periplasm] => D-Galactonate [cytosol] + H+ [cytosol]
   Genes: LHLLFIHP_01201

94. D-galacturonate transport via proton symport, reversible (periplasm) (GALURt2rpp)
   D-Galacturonate [periplasm] + H+ [periplasm] => D-Galacturonate [cytosol] + H+ [cytosol]
   Genes: LHLLFIHP_01382 or LHLLFIHP_03195

95. D-galactose transport via ABC system (periplasm) (GALabcpp), EC 3.6.3.17
   ATP [cytosol] + D-Galactose [periplasm] + H2O [cytosol] => ADP [cytosol] + D-Galactose [cytosol] + H+ [cytosol] + Phosphate [cytosol]
   Genes: LHLLFIHP_00832 or (LHLLFIHP_00832 and LHLLFIHP_03327)

96. D-gluconate transport via proton symport, reversible (periplasm) (GLCNt2rpp)
   D-Gluconate [periplasm] + H+ [periplasm] => D-Gluconate [cytosol] + H+ [cytosol]
   Genes: LHLLFIHP_00821

97. D-glucuronate transport via proton symport, reversible (periplasm) (GLCURt2rpp)
   D-Glucuronate [periplasm] + H+ [periplasm] => D-Glucuronate [cytosol] + H+ [cytosol]
   Genes: LHLLFIHP_01382 or LHLLFIHP_02282 or LHLLFIHP_03195

98. D-glucose transport via ABC system (periplasm) (GLCabcpp), EC 3.6.3.17
   ATP [cytosol] + D-Glucose [periplasm] + H2O [cytosol] => ADP [cytosol] + D-Glucose [cytosol] + H+ [cytosol] + Phosphate [cytosol]
   Genes: LHLLFIHP_00832 or (LHLLFIHP_00832 and LHLLFIHP_03327)

99. D-glucose transport via PEP:Pyr PTS (periplasm) (GLCptspp)
   D-Glucose [periplasm] + Phosphoenolpyruvate [cytosol] => D-Glucose 6-phosphate [cytosol] + Pyruvate [cytosol]
   Genes: LHLLFIHP_00990

100. D-glucose transport in via proton symport (periplasm) (GLCt2pp)
   D-Glucose [periplasm] + H+ [periplasm] => D-Glucose [cytosol] + H+ [cytosol]
   Genes: LHLLFIHP_01782

101. L-glutamine transport via ABC system (periplasm) (GLNabcpp), EC 3.6.3.21
   ATP [cytosol] + L-Glutamine [periplasm] + H2O [cytosol] => ADP [cytosol] + L-Glutamine [cytosol] + H+ [cytosol] + Phosphate [cytosol]
   Genes: LHLLFIHP_02243 or (LHLLFIHP_00305 and LHLLFIHP_02243) or (LHLLFIHP_00778 and LHLLFIHP_02243) or (LHLLFIHP_01361 and LHLLFIHP_02243)

102. 4-aminobutyrate/glutamate antiport (periplasm) (GLUABUTt7pp)
   4-Aminobutanoate [cytosol] + L-Glutamate [periplasm] <=> 4-Aminobutanoate [periplasm] + L-Glutamate [cytosol]

103. Glutarate reversible transport via symport  periplasm (GLUTARt2rpp)
   Glutarate [periplasm] + H+ [periplasm] => Glutarate [cytosol] + H+ [cytosol]
   Genes: LHLLFIHP_03000

104. L-glutamate transport via ABC system (periplasm) (GLUabcpp), EC 3.6.3.21
   ATP [cytosol] + L-Glutamate [periplasm] + H2O [cytosol] => ADP [cytosol] + L-Glutamate [cytosol] + H+ [cytosol] + Phosphate [cytosol]
   Genes: LHLLFIHP_00306 or LHLLFIHP_01361 or (LHLLFIHP_00306 and LHLLFIHP_01361) or (LHLLFIHP_01364 and LHLLFIHP_02245)

105. L-glutamate transport via proton symport, reversible (periplasm) (GLUt2rpp)
   L-Glutamate [periplasm] + H+ [periplasm] => L-Glutamate [cytosol] + H+ [cytosol]
   Genes: LHLLFIHP_00641 or LHLLFIHP_01187

106. Na+/glutamate symport (periplasm) (GLUt4pp)
   L-Glutamate [periplasm] + Sodium [periplasm] => L-Glutamate [cytosol] + Sodium [cytosol]
   Genes: LHLLFIHP_01187

107. Glycolate transport via proton symport, reversible (periplasm) (GLYCLTt2rpp)
   Glycolate [periplasm] + H+ [periplasm] => Glycolate [cytosol] + H+ [cytosol]
   Genes: LHLLFIHP_00267

108. Glycolate transport via sodium symport (periplasm) (GLYCLTt4pp)
   Glycolate [periplasm] + Sodium [periplasm] => Glycolate [cytosol] + Sodium [cytosol]
   Genes: LHLLFIHP_01972

109. Glycerol transport via channel (periplasm) (GLYCtpp)
   Glycerol [cytosol] <=> Glycerol [periplasm]
   Genes: none (spontaneous)

110. Glycine transport via facillitated diffusion (GLYtpp)
   Glycine [cytosol] <=> Glycine [periplasm]

111. Guanine transport in via proton symport (periplasm) (GUAt2pp)
   Guanine [periplasm] + H+ [periplasm] => Guanine [cytosol] + H+ [cytosol]
   Genes: LHLLFIHP_02187

112. Guanine transport via diffusion (periplasm) (GUAtpp)
   Guanine [periplasm] <=> Guanine [cytosol]

113. H2O transport via diffusion (periplasm) (H2Otpp)
   H2O [periplasm] <=> H2O [cytosol]
   Genes: LHLLFIHP_02155 (can also be spontaneous)

114. S 3 Hydroxyacetylthio acid transport diffusion C40   periplasm (HAT40tpp)
   3 Hydroxy 4 acetylthiobutanoic acid [periplasm] <=> 3 Hydroxy 4 acetylthiobutanoic acid [cytosol]

115. 3-hydroxycinnamic acid transport via proton symport, reversible (periplasm) (HCINNMt2rpp)
   3-hydroxycinnamic acid [periplasm] + H+ [periplasm] => 3-hydroxycinnamic acid [cytosol] + H+ [cytosol]
   Genes: LHLLFIHP_03566

116. Hexanoate transport via proton symport, reversible (periplasm) (HEXt2rpp)
   H+ [periplasm] + Hexanoate (n-C6:0) [periplasm] => H+ [cytosol] + Hexanoate (n-C6:0) [cytosol]
   Genes: LHLLFIHP_00542

117. Mercury  Hg2  transport via diffusion  periplasm to cytoplasm (HG2tppi)
   Mercury charged 2 [periplasm] => Mercury charged 2 [cytosol]

118. L-histidine transport via ABC system (periplasm) (HISabcpp), EC 3.6.3.21
   ATP [cytosol] + H2O [cytosol] + L-Histidine [periplasm] => ADP [cytosol] + H+ [cytosol] + L-Histidine [cytosol] + Phosphate [cytosol]
   Genes: LHLLFIHP_00305 or LHLLFIHP_01361

119. 3-(3-hydroxyphenyl)propionate transport via proton symport, reversible (periplasm) (HPPPNt2rpp)
   3-(3-hydroxy-phenyl)propionate [periplasm] + H+ [periplasm] => 3-(3-hydroxy-phenyl)propionate [cytosol] + H+ [cytosol]
   Genes: LHLLFIHP_03566

120. Hypoxanthine transport in via proton symport (periplasm) (HXANt2pp)
   H+ [periplasm] + Hypoxanthine [periplasm] => H+ [cytosol] + Hypoxanthine [cytosol]
   Genes: LHLLFIHP_02187

121. Hypoxanthine transport (periplasm) (HYXNtpp)
   Hypoxanthine [periplasm] <=> Hypoxanthine [cytosol]

122. Citrate transport via sodium symport  periplasm (ICITt4pp)
   Isocitrate [periplasm] + Sodium [periplasm] => Isocitrate [cytosol] + Sodium [cytosol]
   Genes: LHLLFIHP_03618 and LHLLFIHP_03633

123. Isocitrate transport in via proton symport (ICITt_kt)
   H+ [periplasm] + Isocitrate [periplasm] => H+ [cytosol] + Isocitrate [cytosol]
   Genes: LHLLFIHP_01134 or LHLLFIHP_03421

124. Isocitrate transport periplasm (ICITtupp)
   Isocitrate [periplasm] => Isocitrate [cytosol]
   Genes: LHLLFIHP_02814 and LHLLFIHP_03618

125. L-idonate transport via proton symport, reversible (periplasm) (IDONt2rpp), EC 3.6.3
   H+ [periplasm] + L-Idonate [periplasm] => H+ [cytosol] + L-Idonate [cytosol]
   Genes: LHLLFIHP_00821

126. Isethionate transport via ABC system (periplasm) (ISETACabcpp)
   ATP [cytosol] + H2O [cytosol] + Isethionic acid [periplasm] => ADP [cytosol] + H+ [cytosol] + Isethionic acid [cytosol] + Phosphate [cytosol]
   Genes: LHLLFIHP_01543 or LHLLFIHP_01553

127. Lactose transport via proton aniport (periplasm) (LCTSt3ipp)
   H+ [periplasm] + Lactose [cytosol] => H+ [cytosol] + Lactose [periplasm]
   Genes: LHLLFIHP_03376

128. L-leucine transport via ABC system (periplasm) (LEUabcpp)
   ATP [cytosol] + H2O [cytosol] + L-Leucine [periplasm] => ADP [cytosol] + H+ [cytosol] + L-Leucine [cytosol] + Phosphate [cytosol]
   Genes: LHLLFIHP_01361 or (LHLLFIHP_01792 and LHLLFIHP_01794) or (LHLLFIHP_01794 and LHLLFIHP_01795 and LHLLFIHP_01796) or (LHLLFIHP_01793 and LHLLFIHP_01794 and LHLLFIHP_01795 and LHLLFIHP_01796)

129. L-lactate reversible transport via proton symport (periplasm) (L_LACt2rpp)
   H+ [periplasm] + L-Lactate [periplasm] => H+ [cytosol] + L-Lactate [cytosol]
   Genes: LHLLFIHP_00267

130. D-Malate transport via proton symport (2 H) (periplasm) (MALDt2_2pp)
   2 H+ [periplasm] + D-Malate [periplasm] => 2 H+ [cytosol] + D-Malate [cytosol]
   Genes: LHLLFIHP_02475

131. Malate transport via proton symport (2 H) (periplasm) (MALt2_2pp)
   2 H+ [periplasm] + L-Malate [periplasm] => 2 H+ [cytosol] + L-Malate [cytosol]
   Genes: LHLLFIHP_02475

132. Methanol reversible transport via diffusion (periplasm) (MEOHtrpp)
   Methanol [periplasm] <=> Methanol [cytosol]
   Genes: none (spontaneous)

133. D-methionine transport via ABC system (periplasm) (METDabcpp)
   ATP [cytosol] + H2O [cytosol] + D-Methionine [periplasm] => ADP [cytosol] + H+ [cytosol] + D-Methionine [cytosol] + Phosphate [cytosol]
   Genes: LHLLFIHP_00714 or (LHLLFIHP_00713 and LHLLFIHP_00714) or (LHLLFIHP_00712 and LHLLFIHP_00713 and LHLLFIHP_00852)

134. L-methionine transport via ABC system (periplasm) (METabcpp)
   ATP [cytosol] + H2O [cytosol] + L-Methionine [periplasm] => ADP [cytosol] + H+ [cytosol] + L-Methionine [cytosol] + Phosphate [cytosol]
   Genes: LHLLFIHP_00714 or LHLLFIHP_01361 or (LHLLFIHP_00713 and LHLLFIHP_00714) or (LHLLFIHP_00712 and LHLLFIHP_00713 and LHLLFIHP_00852)

135. S-methylmethionine permease (periplasm) (MMETt2pp)
   H+ [periplasm] + S-Methyl-L-methionine [periplasm] => H+ [cytosol] + S-Methyl-L-methionine [cytosol]

136. Manganese (Mn+2) transport in via proton symport (periplasm) (MNt2pp)
   H+ [periplasm] + Manganese [periplasm] => H+ [cytosol] + Manganese [cytosol]
   Genes: LHLLFIHP_00261 and LHLLFIHP_00264

137. Methanesulfonate transport via ABC system (periplasm) (MSO3abcpp)
   ATP [cytosol] + H2O [cytosol] + Methanesulfonate [periplasm] => ADP [cytosol] + H+ [cytosol] + Methanesulfonate [cytosol] + Phosphate [cytosol]
   Genes: LHLLFIHP_01543 or LHLLFIHP_01553

138. Passive diffusion (M_XYLtpp)
   M-Xylene [periplasm] <=> M-Xylene [cytosol]

139. Nickel transport out via antiport (periplasm) (NI2t4pp)
   H+ [periplasm] + Potassium [periplasm] + Nickel [cytosol] => H+ [cytosol] + Potassium [cytosol] + Nickel [periplasm]
   Genes: LHLLFIHP_00081 or LHLLFIHP_02031

140. Nitrate transport via ABC system (periplasm) (NO3abcpp), EC 3.6.3.26
   ATP [cytosol] + H2O [cytosol] + Nitrate [periplasm] => ADP [cytosol] + H+ [cytosol] + Nitrate [cytosol] + Phosphate [cytosol]
   Genes: LHLLFIHP_02810 or LHLLFIHP_03291